One subsystem of Bifidobacterium longum infantis ATCC 15697 (SysBioengLab/iLR578), a genome-scale metabolic model of Bifidobacterium longum subsp. infantis: 10 reactions and 6 genes.

1. Amylomaltase (maltotriose), EC 2.4.1.25
   Maltose + maltotriose → D-glucose + Maltotetraose  (cytosol)
   Genes: Blon_0139 or Blon_2246

2. beta-glucosidase (methyl-alpha-D-glucoside), EC 3.2.1.21
   H2O + alpha-Methyl-D-glucoside ⇌ D-glucose + methanol  (cytosol)
   Genes: Blon_1905 or Blon_0625

3. beta-glucosidase, EC 3.2.1.21
   H2O + beta-Methylglucoside ⇌ D-glucose + methanol  (cytosol)
   Genes: Blon_1905 or Blon_0625

4. Amylomaltase (maltotetraose), EC 2.4.1.25
   Maltose + Maltotetraose → D-glucose + maltopentaose  (cytosol)
   Genes: Blon_0139 or Blon_2246

5. Amylomaltase (maltopentaose), EC 2.4.1.25
   Maltose + maltopentaose → D-glucose + Maltohexaose  (cytosol)
   Genes: Blon_0139 or Blon_2246

6. Amylomaltase (maltohexaose), EC 2.4.1.25
   Maltose + Maltohexaose → D-glucose + maltoheptaose  (cytosol)
   Genes: Blon_0139 or Blon_2246

7. 1,4-beta-D-Glucan glucohydrolase, EC 3.2.1.21
   cellobiose + H2O → 2 D-glucose  (cytosol)
   Genes: Blon_1905 or Blon_0625
   KEGG R00306, R06104

8. 1,4-beta-D-Glucan glucohydrolase, reversible, EC 3.2.1.21
   cellobiose + H2O ⇌ 2 beta D-glucose  (cytosol)
   Genes: Blon_1905 or Blon_0618 or Blon_0625

9. Glycogen phosphorylase, EC 2.4.1.1
   Glycogen + H+ + phosphate ⇌ D-Glucose 1-phosphate + glycogen(n-1)  (cytosol)
   Genes: Blon_0070

10. Alpha, Alpha-Trehalase, EC 3.2.1.28
   H2O + Trehalose → 2 D-glucose  (cytosol)
   KEGG R06103

Genes: Blon_0139, Blon_2246, Blon_1905, Blon_0625, Blon_0618, Blon_0070

Subsystem: Starch and sucrose metabolism